Lactobacillus plantarum strain Lp1612 (Tjmoutinho/Lactobacillus): Transport
Organism: Lactiplantibacillus plantarum
107 reactions and 109 genes.
The model file names no subsystems; reactions are grouped by the subsystem or pathway that their identifiers have in BiGG, VMH, KEGG or MetaCyc, so a group may be only a fragment of its pathway.

1. hydrogenase (ubiquinone-8: 2 protons) (rxn10118_c), EC 1.18.99.1
   2 H+ [cytosol] + H2 [cytosol] + Ubiquinone-8 [cytosol] -> 2 H+ [extracellular] + Ubiquinol-8 [cytosol]
   Genes: 1590_._181_._peg_._929

2. L-methionine R-oxide transport via ABC system (rxn05614_c)
   H2O [cytosol] + ATP [cytosol] + L-methionine R-oxide [extracellular] -> ADP [cytosol] + Phosphate [cytosol] + H+ [cytosol] + L-methionine R-oxide [cytosol]
   Genes: (1590_._181_._peg_._1437 or 1590_._181_._peg_._740) and (1590_._181_._peg_._1438 or 1590_._181_._peg_._739)

3. Lead (Pb+2) ABC transporter (rxn10344_c)
   H2O [cytosol] + ATP [cytosol] + Pb [cytosol] -> ADP [cytosol] + Phosphate [cytosol] + H+ [cytosol] + Pb [extracellular]
   Genes: 1590_._181_._peg_._2882 or 1590_._181_._peg_._645 or 1590_._181_._peg_._673

4. glycine transport in/out via proton symport (rxn05582_c), EC 2.A.3.1.-
   Glycine [extracellular] + H+ [extracellular] <-> Glycine [cytosol] + H+ [cytosol]
   Genes: 1590_._181_._peg_._1371 or 1590_._181_._peg_._653 or 1590_._181_._peg_._841

5. oligopeptide-transporting ATPase (rxn05542_c), EC 3.6.3.23, 3.A.1.5.-
   H2O [cytosol] + ATP [cytosol] + L-alanylglycine [extracellular] -> ADP [cytosol] + Phosphate [cytosol] + H+ [cytosol] + L-alanylglycine [cytosol]
   Genes: 1590_._181_._peg_._1046 or 1590_._181_._peg_._1044 or 1590_._181_._peg_._1045 or (1590_._181_._peg_._1042 or 1590_._181_._peg_._2560 or 1590_._181_._peg_._303 or 1590_._181_._peg_._304 or 1590_._181_._peg_._401 or 1590_._181_._peg_._460)

6. Dipeptide transport via ABC system (ala-thr) (rxn05545_c), EC 3.A.1.5.-
   H2O [cytosol] + ATP [cytosol] + ala-L-Thr-L [extracellular] -> ADP [cytosol] + Phosphate [cytosol] + H+ [cytosol] + ala-L-Thr-L [cytosol]
   Genes: 1590_._181_._peg_._1046 or 1590_._181_._peg_._1044 or 1590_._181_._peg_._1045 or (1590_._181_._peg_._1042 or 1590_._181_._peg_._2560 or 1590_._181_._peg_._303 or 1590_._181_._peg_._304 or 1590_._181_._peg_._401 or 1590_._181_._peg_._460)

7. Dipeptide transport via ABC system (ala-glu) (rxn05541_c), EC 3.A.1.5.-
   H2O [cytosol] + ATP [cytosol] + ala-L-glu-L [extracellular] -> ADP [cytosol] + Phosphate [cytosol] + H+ [cytosol] + ala-L-glu-L [cytosol]
   Genes: 1590_._181_._peg_._1046 or 1590_._181_._peg_._1044 or 1590_._181_._peg_._1045 or (1590_._181_._peg_._1042 or 1590_._181_._peg_._2560 or 1590_._181_._peg_._303 or 1590_._181_._peg_._304 or 1590_._181_._peg_._401 or 1590_._181_._peg_._460)

8. salicin transport via PEP:Pyr PTS (rxn05647_c)
   Phosphoenolpyruvate [cytosol] + Salicin [extracellular] <-> Pyruvate [cytosol] + Salicin-6P [cytosol]
   Genes: (1590_._181_._peg_._1721 or 1590_._181_._peg_._1844 or 1590_._181_._peg_._2953 or 1590_._181_._peg_._552 or 1590_._181_._peg_._556) and (1590_._181_._peg_._1844 or 1590_._181_._peg_._2953 or 1590_._181_._peg_._552 or 1590_._181_._peg_._556) and (1590_._181_._peg_._1844 or 1590_._181_._peg_._2953 or 1590_._181_._peg_._552 or 1590_._181_._peg_._556) and 1590_._181_._peg_._1812

9. D-glucosamine transport via PEP:Pyr PTS (rxn05569_c)
   Phosphoenolpyruvate [cytosol] + GLUM [extracellular] <-> Pyruvate [cytosol] + D-Glucosamine phosphate [cytosol]
   Genes: 1590_._181_._peg_._1812

10. D-fructose transport via PEP:Pyr PTS (rxn05560_c)
   Phosphoenolpyruvate [cytosol] + D-Fructose [extracellular] <-> Pyruvate [cytosol] + D-fructose-1-phosphate [cytosol]
   Genes: 1590_._181_._peg_._1812 and 1590_._181_._peg_._2479 and 1590_._181_._peg_._2479 and 1590_._181_._peg_._2479

11. mannitol transport via PEP:Pyr PTS (rxn05617_c)
   Phosphoenolpyruvate [cytosol] + D-Mannitol [extracellular] <-> Pyruvate [cytosol] + D-mannitol-1-phosphate [cytosol]
   Genes: 1590_._181_._peg_._1812 and 1590_._181_._peg_._273 and 1590_._181_._peg_._275 and 1590_._181_._peg_._275

12. maltose transport via PEP:Pyr PTS (rxn05607_c)
   Phosphoenolpyruvate [cytosol] + Maltose [extracellular] <-> Pyruvate [cytosol] + maltose-6-phosphate [cytosol]
   Genes: 1590_._181_._peg_._1812

13. sucrose transport via PEP:Pyr PTS (rxn05655_c)
   Phosphoenolpyruvate [cytosol] + Sucrose [extracellular] <-> Pyruvate [cytosol] + 6-Phosphosucrose [cytosol]
   Genes: (1590_._181_._peg_._2756 or 1590_._181_._peg_._316) and (1590_._181_._peg_._2756 or 1590_._181_._peg_._316) and 1590_._181_._peg_._1812

14. Galactitol transport via PEP:Pyr PTS (rxn05567_c)
   Phosphoenolpyruvate [cytosol] + Dulcose [extracellular] <-> Pyruvate [cytosol] + Galactitol 1-phosphate [cytosol]
   Genes: 1590_._181_._peg_._1812 and 1590_._181_._peg_._534 and 1590_._181_._peg_._535

15. N-Acetyl-D-glucosamine transport via PEP:Pyr PTS (rxn05485_c)
   Phosphoenolpyruvate [cytosol] + N-Acetyl-D-glucosamine [extracellular] <-> Pyruvate [cytosol] + N-Acetyl-D-glucosamine 6-phosphate [cytosol]
   Genes: (1590_._181_._peg_._2141 or 1590_._181_._peg_._3039) and (1590_._181_._peg_._2141 or 1590_._181_._peg_._3039) and 1590_._181_._peg_._1812

16. arbutin transport via PEP:Pyr PTS (rxn05501_c)
   Phosphoenolpyruvate [cytosol] + Ursin [extracellular] <-> Pyruvate [cytosol] + Arbutin-6P [cytosol]
   Genes: (1590_._181_._peg_._1721 or 1590_._181_._peg_._1844 or 1590_._181_._peg_._2953 or 1590_._181_._peg_._552 or 1590_._181_._peg_._556) and (1590_._181_._peg_._1844 or 1590_._181_._peg_._2953 or 1590_._181_._peg_._552 or 1590_._181_._peg_._556) and (1590_._181_._peg_._1844 or 1590_._181_._peg_._2953 or 1590_._181_._peg_._552 or 1590_._181_._peg_._556) and 1590_._181_._peg_._1812

17. D-sorbitol transport via PEP:Pyr PTS (rxn10184_c)
   Phosphoenolpyruvate [cytosol] + Sorbitol [extracellular] <-> Pyruvate [cytosol] + Sorbitol 6-phosphate [cytosol]
   Genes: 1590_._181_._peg_._1812 and 1590_._181_._peg_._504 and 1590_._181_._peg_._506

18. D-mannose transport via PEP:Pyr PTS (rxn05610_c)
   Phosphoenolpyruvate [cytosol] + D-Mannose [extracellular] <-> Pyruvate [cytosol] + D-mannose-6-phosphate [cytosol]
   Genes: 1590_._181_._peg_._2680 or ((1590_._181_._peg_._2676 or 1590_._181_._peg_._2677 or 1590_._181_._peg_._2682) and (1590_._181_._peg_._2676 or 1590_._181_._peg_._2677 or 1590_._181_._peg_._2682) and 1590_._181_._peg_._1812 and 1590_._181_._peg_._2681)

19. D-glucose transport via PEP:Pyr PTS (rxn05226_c)
   D-Glucose [extracellular] + Phosphoenolpyruvate [cytosol] <-> Pyruvate [cytosol] + D-glucose-6-phosphate [cytosol]
   Genes: 1590_._181_._peg_._1812

20. trehalose transport via PEP:Pyr PTS (rxn02005_c)
   Phosphoenolpyruvate [cytosol] + TRHL [extracellular] <-> Pyruvate [cytosol] + Trehalose 6-phosphate [cytosol]
   Genes: (1590_._181_._peg_._244 or 1590_._181_._peg_._245 or 1590_._181_._peg_._2775) and (1590_._181_._peg_._244 or 1590_._181_._peg_._245 or 1590_._181_._peg_._2775) and 1590_._181_._peg_._1812

21. cellobiose transport via PEP:Pyr PTS (rxn05518_c)
   Phosphoenolpyruvate [cytosol] + CELB [extracellular] <-> Pyruvate [cytosol] + cellobiose 6-phoshate [cytosol]
   Genes: ((1590_._181_._peg_._1720 or 1590_._181_._peg_._222 or 1590_._181_._peg_._262 or 1590_._181_._peg_._2843 or 1590_._181_._peg_._561 or 1590_._181_._peg_._85 or 1590_._181_._peg_._88 or 1590_._181_._peg_._953) and (1590_._181_._peg_._1722 or 1590_._181_._peg_._2340)) or (1590_._181_._peg_._1721 or 1590_._181_._peg_._2341 or 1590_._181_._peg_._2842)

22. Cadmium-translocating P-type ATPase (rxn05516_c), EC 3.6.3.3, 3.6.3.46, 3.A.3.-.-
   H2O [cytosol] + ATP [cytosol] + Cd2+ [cytosol] -> ADP [cytosol] + Phosphate [cytosol] + H+ [cytosol] + Cd2+ [extracellular]
   Genes: 1590_._181_._peg_._2882 or 1590_._181_._peg_._645 or 1590_._181_._peg_._673

23. ATP phosphohydrolase (glycerol-3-phosphate-importing) (rxn05158_c), EC 3.6.3.20, 7.6.2.j
   H2O [cytosol] + ATP [cytosol] + Glycerol-3-phosphate [extracellular] -> ADP [cytosol] + Phosphate [cytosol] + H+ [cytosol] + Glycerol-3-phosphate [cytosol]
   Genes: 1590_._181_._peg_._1772 or 1590_._181_._peg_._1773

24. H2Ot5 (rxn05319_c)
   H2O [cytosol] -> H2O [extracellular]

25. Na+/glutamate symport (rxn05298_c)
   L-Glutamate [extracellular] + Na+ [extracellular] <-> L-Glutamate [cytosol] + Na+ [cytosol]
   Genes: 1590_._181_._peg_._3182

26. L-arabinose transport via proton symport (rxn05500_c)
   H+ [extracellular] + L-Arabinose [extracellular] <-> H+ [cytosol] + L-Arabinose [cytosol]
   Genes: 1590_._181_._peg_._525

27. oligopeptide-transporting ATPase (rxn05539_c), EC 3.6.3.23, 3.A.1.5.-
   H2O [cytosol] + ATP [cytosol] + Cys-Gly [extracellular] -> ADP [cytosol] + Phosphate [cytosol] + H+ [cytosol] + Cys-Gly [cytosol]
   Genes: 1590_._181_._peg_._1046 or 1590_._181_._peg_._1044 or 1590_._181_._peg_._1045 or (1590_._181_._peg_._1042 or 1590_._181_._peg_._2560 or 1590_._181_._peg_._303 or 1590_._181_._peg_._304 or 1590_._181_._peg_._401 or 1590_._181_._peg_._460)

28. D-gluconate transport via proton symport, reversible (rxn05571_c)
   H+ [extracellular] + GLCN [extracellular] <-> H+ [cytosol] + GLCN [cytosol]
   Genes: 1590_._181_._peg_._1032

29. Ammonia transport via diffusion (rxn05466_c)
   NH3 [extracellular] <-> NH3 [cytosol]
   Genes: 1590_._181_._peg_._166

30. iron (II) transport via ABC system (rxn05555_c)
   H2O [cytosol] + ATP [cytosol] + Fe2+ [extracellular] -> ADP [cytosol] + Phosphate [cytosol] + H+ [cytosol] + Fe2+ [cytosol]
   Genes: 1590_._181_._peg_._1660

31. oligopeptide-transporting ATPase (rxn05535_c), EC 3.6.3.23, 3.A.1.5.-
   H2O [cytosol] + ATP [cytosol] + Gly-Met [extracellular] -> ADP [cytosol] + Phosphate [cytosol] + H+ [cytosol] + Gly-Met [cytosol]
   Genes: 1590_._181_._peg_._1046 or 1590_._181_._peg_._1044 or 1590_._181_._peg_._1045 or (1590_._181_._peg_._1042 or 1590_._181_._peg_._2560 or 1590_._181_._peg_._303 or 1590_._181_._peg_._304 or 1590_._181_._peg_._401 or 1590_._181_._peg_._460)

32. phosphate-transporting ATPase (rxn05145_c), EC 3.6.3.27, 3.A.1.7.-, 7.3.2.1
   H2O [cytosol] + ATP [cytosol] + Phosphate [extracellular] <-> ADP [cytosol] + 2 Phosphate [cytosol] + H+ [cytosol]
   Genes: (1590_._181_._peg_._2590 or 1590_._181_._peg_._2591) and (1590_._181_._peg_._2594 or 1590_._181_._peg_._2604) and 1590_._181_._peg_._2592 and 1590_._181_._peg_._2593

33. nonpolar-amino-acid-transporting ATPase (rxn05219_c), EC 3.6.3.22
   H2O [cytosol] + ATP [cytosol] + L-Methionine [extracellular] -> ADP [cytosol] + Phosphate [cytosol] + L-Methionine [cytosol] + H+ [cytosol]
   Genes: (1590_._181_._peg_._1437 or 1590_._181_._peg_._740) and (1590_._181_._peg_._1438 or 1590_._181_._peg_._739)

34. cytochrome oxidase bo3 (ubiquinol-8: 2.5 protons) (rxn10113_c)
   0.5 O2 [cytosol] + 2.5 H+ [cytosol] + Ubiquinol-8 [cytosol] -> H2O [cytosol] + 2.5 H+ [extracellular] + Ubiquinone-8 [cytosol]
   Genes: 1590_._181_._peg_._929 and 1590_._181_._peg_._930

35. Choline ABC transport (rxn05184_c)
   H2O [cytosol] + ATP [cytosol] + Choline sulfate [extracellular] -> ADP [cytosol] + Phosphate [cytosol] + H+ [cytosol] + Choline sulfate [cytosol]
   Genes: 1590_._181_._peg_._1561

36. zinc transport via ABC system (rxn05150_c), EC 3.A.1.15.-, 7.2.2.s
   H2O [cytosol] + ATP [cytosol] + Zn2+ [extracellular] -> ADP [cytosol] + Phosphate [cytosol] + Zn2+ [cytosol] + H+ [cytosol]
   Genes: 1590_._181_._peg_._64

37. choline transport via ABC system (rxn05159_c)
   H2O [cytosol] + ATP [cytosol] + Choline [extracellular] -> ADP [cytosol] + Phosphate [cytosol] + H+ [cytosol] + Choline [cytosol]
   Genes: 1590_._181_._peg_._1561

38. oligopeptide-transporting ATPase (rxn05533_c), EC 3.6.3.23, 3.A.1.5.-
   H2O [cytosol] + ATP [cytosol] + ala-L-asp-L [extracellular] -> ADP [cytosol] + Phosphate [cytosol] + H+ [cytosol] + ala-L-asp-L [cytosol]
   Genes: 1590_._181_._peg_._1046 or 1590_._181_._peg_._1044 or 1590_._181_._peg_._1045 or (1590_._181_._peg_._1042 or 1590_._181_._peg_._2560 or 1590_._181_._peg_._303 or 1590_._181_._peg_._304 or 1590_._181_._peg_._401 or 1590_._181_._peg_._460)

39. Gly-Phe ABC transporters (rxn12850_c), EC 3.A.1.5.-
   H2O [cytosol] + ATP [cytosol] + Gly-Phe [extracellular] -> ADP [cytosol] + Phosphate [cytosol] + H+ [cytosol] + Gly-Phe [cytosol]
   Genes: 1590_._181_._peg_._1046 or 1590_._181_._peg_._1044 or 1590_._181_._peg_._1045 or (1590_._181_._peg_._1042 or 1590_._181_._peg_._2560 or 1590_._181_._peg_._303 or 1590_._181_._peg_._304 or 1590_._181_._peg_._401 or 1590_._181_._peg_._460)

40. D-serine transport via proton symport (rxn05649_c), EC 2.A.3.1.-
   H+ [extracellular] + D-Serine [extracellular] <-> H+ [cytosol] + D-Serine [cytosol]
   Genes: 1590_._181_._peg_._1371 or 1590_._181_._peg_._653 or 1590_._181_._peg_._841

41. SERt2 (rxn05307_c), EC 2.A.42.-.-
   L-Serine [extracellular] + H+ [extracellular] <-> L-Serine [cytosol] + H+ [cytosol]
   Genes: (1590_._181_._peg_._1371 or 1590_._181_._peg_._653 or 1590_._181_._peg_._841) or 1590_._181_._peg_._48

42. D-xylose transport in via proton symport (rxn05671_c)
   H+ [extracellular] + Xylose [extracellular] <-> H+ [cytosol] + Xylose [cytosol]
   Genes: 1590_._181_._peg_._525 or (1590_._181_._peg_._181 or 1590_._181_._peg_._1933)

43. ferrichrome transport via ABC system (rxn05188_c)
   H2O [cytosol] + ATP [cytosol] + Ferrichrome [extracellular] -> ADP [cytosol] + Phosphate [cytosol] + H+ [cytosol] + Ferrichrome [cytosol]
   Genes: 1590_._181_._peg_._2927

44. D-methionine transport via ABC system (rxn05183_c), EC 7.4.2.j
   H2O [cytosol] + ATP [cytosol] + D-Methionine [extracellular] -> ADP [cytosol] + Phosphate [cytosol] + H+ [cytosol] + D-Methionine [cytosol]
   Genes: (1590_._181_._peg_._1437 or 1590_._181_._peg_._740) and (1590_._181_._peg_._1438 or 1590_._181_._peg_._739)

45. Butyro-betaine ABC transport (rxn05193_c)
   H2O [cytosol] + ATP [cytosol] + Butyro-betaine [extracellular] -> ADP [cytosol] + Phosphate [cytosol] + H+ [cytosol] + Butyro-betaine [cytosol]
   Genes: 1590_._181_._peg_._149 and 1590_._181_._peg_._150 and 1590_._181_._peg_._150

46. Gly-Cys ABC transporters (rxn12848_c), EC 3.A.1.5.-
   H2O [cytosol] + ATP [cytosol] + Gly-Cys [extracellular] -> ADP [cytosol] + Phosphate [cytosol] + H+ [cytosol] + Gly-Cys [cytosol]
   Genes: 1590_._181_._peg_._1046 or 1590_._181_._peg_._1044 or 1590_._181_._peg_._1045 or (1590_._181_._peg_._1042 or 1590_._181_._peg_._2560 or 1590_._181_._peg_._303 or 1590_._181_._peg_._304 or 1590_._181_._peg_._401 or 1590_._181_._peg_._460)

47. Xanthine ion-coupled transport (rxn05202_c), EC 2.A.40.-.-
   H+ [extracellular] + XAN [extracellular] <-> H+ [cytosol] + XAN [cytosol]
   Genes: 1590_._181_._peg_._2277

48. oligopeptide-transporting ATPase (rxn05547_c), EC 3.6.3.23, 3.A.1.5.-
   H2O [cytosol] + ATP [cytosol] + Gly-Gln [extracellular] -> ADP [cytosol] + Phosphate [cytosol] + H+ [cytosol] + Gly-Gln [cytosol]
   Genes: 1590_._181_._peg_._1046 or 1590_._181_._peg_._1044 or 1590_._181_._peg_._1045 or (1590_._181_._peg_._1042 or 1590_._181_._peg_._2560 or 1590_._181_._peg_._303 or 1590_._181_._peg_._304 or 1590_._181_._peg_._401 or 1590_._181_._peg_._460)

49. allantoin transport in via proton symport (rxn05682_c)
   H+ [extracellular] + Allantoin [extracellular] <-> H+ [cytosol] + Allantoin [cytosol]
   Genes: 1590_._181_._peg_._681

50. riboflavin transport in via proton symport (rxn05645_c)
   H+ [extracellular] + Riboflavin [extracellular] <-> H+ [cytosol] + Riboflavin [cytosol]
   Genes: 1590_._181_._peg_._1310

51. D-alanine transport via proton symport (rxn05494_c), EC 2.A.3.1.-
   H+ [extracellular] + D-Alanine [extracellular] <-> H+ [cytosol] + D-Alanine [cytosol]
   Genes: (1590_._181_._peg_._1371 or 1590_._181_._peg_._653 or 1590_._181_._peg_._841) or (1590_._181_._peg_._1371 or 1590_._181_._peg_._653 or 1590_._181_._peg_._841)

52. D-galactose transport in via proton symport (rxn05566_c)
   H+ [extracellular] + Galactose [extracellular] <-> H+ [cytosol] + Galactose [cytosol]
   Genes: 1590_._181_._peg_._525

53. cytosine transport in via proton symport (rxn05527_c)
   H+ [extracellular] + Cytosine [extracellular] <-> H+ [cytosol] + Cytosine [cytosol]
   Genes: 1590_._181_._peg_._681

54. Na+/malate symporter (rxn05207_c)
   L-Malate [extracellular] + Na+ [extracellular] <-> L-Malate [cytosol] + Na+ [cytosol]
   Genes: 1590_._181_._peg_._1057 or 1590_._181_._peg_._432

55. a-ketoglutarate/malate translocator, extracellular (rxn09699_c)
   2-Oxoglutarate [cytosol] + L-Malate [extracellular] <-> 2-Oxoglutarate [extracellular] + L-Malate [cytosol]
   Genes: 1590_._181_._peg_._1068

56. Transport of a-ketoglutarate, extracellular (rxn05493_c), EC 2.A.1.6.-
   2-Oxoglutarate [extracellular] + H+ [extracellular] <-> 2-Oxoglutarate [cytosol] + H+ [cytosol]
   Genes: 1590_._181_._peg_._1057 or 1590_._181_._peg_._432

57. Maltose permease MAL31 (rxn05605_c), EC 2.A.56.-.-
   H+ [extracellular] + L-Malate [extracellular] <-> H+ [cytosol] + L-Malate [cytosol]
   Genes: 1590_._181_._peg_._1057 or 1590_._181_._peg_._432

58. Thiamine transporter (rxn09657_c)
   H+ [extracellular] + Thiamin [extracellular] <-> H+ [cytosol] + Thiamin [cytosol]
   Genes: 1590_._181_._peg_._681

59. L-lactate reversible transport via proton symport (rxn05602_c)
   H+ [extracellular] + L-Lactate [extracellular] <-> H+ [cytosol] + L-Lactate [cytosol]
   Genes: 1590_._181_._peg_._1368

60. L-lysine reversible transport via proton symport (rxn09674_c)
   L-Lysine [extracellular] + H+ [extracellular] <-> L-Lysine [cytosol] + H+ [cytosol]
   Genes: 1590_._181_._peg_._1958

61. Glycine betaine transport via ABC system (rxn05181_c), EC 3.A.1.12.-
   H2O [cytosol] + ATP [cytosol] + BET [extracellular] -> ADP [cytosol] + Phosphate [cytosol] + H+ [cytosol] + BET [cytosol]
   Genes: (1590_._181_._peg_._149 and 1590_._181_._peg_._150 and 1590_._181_._peg_._150) or 1590_._181_._peg_._149

62. Gly-Try ABC transporters (rxn12851_c), EC 3.A.1.5.-
   H2O [cytosol] + ATP [cytosol] + Gly-Tyr [extracellular] -> ADP [cytosol] + Phosphate [cytosol] + H+ [cytosol] + Gly-Tyr [cytosol]
   Genes: 1590_._181_._peg_._1046 or 1590_._181_._peg_._1044 or 1590_._181_._peg_._1045 or (1590_._181_._peg_._1042 or 1590_._181_._peg_._2560 or 1590_._181_._peg_._303 or 1590_._181_._peg_._304 or 1590_._181_._peg_._401 or 1590_._181_._peg_._460)

63. ATP phosphohydrolase (ferric-ion-transporting) (rxn05195_c), EC 3.6.3.30, 7.2.2.e
   H2O [cytosol] + ATP [cytosol] + fe3 [extracellular] -> ADP [cytosol] + Phosphate [cytosol] + H+ [cytosol] + fe3 [cytosol]

64. Proton sodium antiport (rxn05209_c)
   H+ [cytosol] + Na+ [extracellular] <-> H+ [extracellular] + Na+ [cytosol]
   Genes: (1590_._181_._peg_._112 or 1590_._181_._peg_._3175) or (1590_._181_._peg_._1860 or 1590_._181_._peg_._2195 or 1590_._181_._peg_._2250 or 1590_._181_._peg_._2529) or (1590_._181_._peg_._1860 or 1590_._181_._peg_._2195 or 1590_._181_._peg_._2250 or 1590_._181_._peg_._2529)

65. manganese transport in via proton symport (rxn05618_c), EC 2.A.55.-.-
   Mn2+ [extracellular] + H+ [extracellular] -> Mn2+ [cytosol] + H+ [cytosol]
   Genes: 1590_._181_._peg_._1796 or 1590_._181_._peg_._233 or 1590_._181_._peg_._3019

66. cobalt transport in/out via permease (no H+) (rxn10474_c)
   Co2+ [cytosol] <-> Co2+ [extracellular]
   Genes: 1590_._181_._peg_._2384

67. arsenobetaine transport in via ABC system (rxn05504_c)
   H2O [cytosol] + ATP [cytosol] + ARSENOBETAINE [extracellular] -> ADP [cytosol] + Phosphate [cytosol] + H+ [cytosol] + ARSENOBETAINE [cytosol]
   Genes: 1590_._181_._peg_._149 and 1590_._181_._peg_._150 and 1590_._181_._peg_._150

68. L-methionine S-oxide transport via ABC system (rxn05613_c)
   H2O [cytosol] + ATP [cytosol] + L-Methionine S-oxide [extracellular] -> ADP [cytosol] + Phosphate [cytosol] + H+ [cytosol] + L-Methionine S-oxide [cytosol]
   Genes: (1590_._181_._peg_._1437 or 1590_._181_._peg_._740) and (1590_._181_._peg_._1438 or 1590_._181_._peg_._739)

69. Mercury (Hg+2) ABC transporter (rxn10343_c)
   H2O [cytosol] + ATP [cytosol] + Hg2+ [cytosol] -> ADP [cytosol] + Phosphate [cytosol] + H+ [cytosol] + Hg2+ [extracellular]
   Genes: 1590_._181_._peg_._2882 or 1590_._181_._peg_._645 or 1590_._181_._peg_._673

70. oligopeptide-transporting ATPase (rxn05544_c), EC 3.6.3.23, 3.A.1.5.-
   H2O [cytosol] + ATP [cytosol] + Ala-Leu [extracellular] -> ADP [cytosol] + Phosphate [cytosol] + H+ [cytosol] + Ala-Leu [cytosol]
   Genes: 1590_._181_._peg_._1046 or 1590_._181_._peg_._1044 or 1590_._181_._peg_._1045 or (1590_._181_._peg_._1042 or 1590_._181_._peg_._2560 or 1590_._181_._peg_._303 or 1590_._181_._peg_._304 or 1590_._181_._peg_._401 or 1590_._181_._peg_._460)

71. oligopeptide-transporting ATPase (rxn05537_c), EC 3.6.3.23
   H2O [cytosol] + ATP [cytosol] + gly-asp-L [extracellular] -> ADP [cytosol] + Phosphate [cytosol] + H+ [cytosol] + gly-asp-L [cytosol]
   Genes: 1590_._181_._peg_._1046 or 1590_._181_._peg_._1044 or 1590_._181_._peg_._1045 or (1590_._181_._peg_._1042 or 1590_._181_._peg_._2560 or 1590_._181_._peg_._303 or 1590_._181_._peg_._304 or 1590_._181_._peg_._401 or 1590_._181_._peg_._460)

72. cytochrome oxidase bd (menaquinol-8: 2 protons) (rxn10806_c)
   0.5 O2 [cytosol] + 2 H+ [cytosol] + Menaquinol 8 [cytosol] -> H2O [cytosol] + 2 H+ [extracellular] + Menaquinone 8 [cytosol]
   Genes: 1590_._181_._peg_._929 or 1590_._181_._peg_._930

73. monosaccharide-transporting ATPase (rxn05160_c), EC 3.6.3.17
   H2O [cytosol] + ATP [cytosol] + D-Ribose [extracellular] -> ADP [cytosol] + Phosphate [cytosol] + H+ [cytosol] + D-Ribose [cytosol]
   Genes: 1590_._181_._peg_._500

74. Hypoxanthine ion-coupled transport (rxn05201_c)
   H+ [extracellular] + HYXN [extracellular] <-> H+ [cytosol] + HYXN [cytosol]
   Genes: 1590_._181_._peg_._2279 or 1590_._181_._peg_._2496

75. Crotono-betaine ABC transport (rxn05192_c)
   H2O [cytosol] + ATP [cytosol] + crotonobetaine [extracellular] -> ADP [cytosol] + Phosphate [cytosol] + H+ [cytosol] + crotonobetaine [cytosol]
   Genes: 1590_._181_._peg_._149 and 1590_._181_._peg_._150 and 1590_._181_._peg_._150

76. Dipeptide transport via ABC system (gly-pro-L) (rxn05538_c), EC 3.A.1.5.-
   H2O [cytosol] + ATP [cytosol] + gly-pro-L [extracellular] -> ADP [cytosol] + Phosphate [cytosol] + H+ [cytosol] + gly-pro-L [cytosol]
   Genes: 1590_._181_._peg_._1046 or 1590_._181_._peg_._1044 or 1590_._181_._peg_._1045 or (1590_._181_._peg_._1042 or 1590_._181_._peg_._2560 or 1590_._181_._peg_._303 or 1590_._181_._peg_._304 or 1590_._181_._peg_._401 or 1590_._181_._peg_._460)

77. Gly-Leu ABC transporters (rxn12849_c), EC 3.A.1.5.-
   H2O [cytosol] + ATP [cytosol] + Gly-Leu [extracellular] -> ADP [cytosol] + Phosphate [cytosol] + H+ [cytosol] + Gly-Leu [cytosol]
   Genes: 1590_._181_._peg_._1046 or 1590_._181_._peg_._1044 or 1590_._181_._peg_._1045 or (1590_._181_._peg_._1042 or 1590_._181_._peg_._2560 or 1590_._181_._peg_._303 or 1590_._181_._peg_._304 or 1590_._181_._peg_._401 or 1590_._181_._peg_._460)

78. Biotin ABC transporter (rxn05223_c)
   H2O [cytosol] + ATP [cytosol] + BIOT [extracellular] -> ADP [cytosol] + Phosphate [cytosol] + H+ [cytosol] + BIOT [cytosol]
   Genes: 1590_._181_._peg_._176

79. ABC-type manganese permease complex (rxn05149_c), EC 3.6.3.35, 3.A.1.15.-, 7.2.2.c
   H2O [cytosol] + ATP [cytosol] + Mn2+ [extracellular] -> ADP [cytosol] + Phosphate [cytosol] + Mn2+ [cytosol] + H+ [cytosol]
   Genes: 1590_._181_._peg_._1060 and 1590_._181_._peg_._1061 and 1590_._181_._peg_._1062

80. O2 transport via diffusion (rxn05468_c)
   O2 [extracellular] <-> O2 [cytosol]

81. Dipeptide transport via ABC system (gly-glu) (rxn05534_c)
   H2O [cytosol] + ATP [cytosol] + gly-glu-L [extracellular] -> ADP [cytosol] + Phosphate [cytosol] + H+ [cytosol] + gly-glu-L [cytosol]
   Genes: 1590_._181_._peg_._1046 or 1590_._181_._peg_._1044 or 1590_._181_._peg_._1045 or (1590_._181_._peg_._1042 or 1590_._181_._peg_._2560 or 1590_._181_._peg_._303 or 1590_._181_._peg_._304 or 1590_._181_._peg_._401 or 1590_._181_._peg_._460)

82. oligopeptide-transporting ATPase (rxn05540_c), EC 3.6.3.23, 3.A.1.5.-
   H2O [cytosol] + ATP [cytosol] + Ala-Gln [extracellular] -> ADP [cytosol] + Phosphate [cytosol] + H+ [cytosol] + Ala-Gln [cytosol]
   Genes: 1590_._181_._peg_._1046 or 1590_._181_._peg_._1044 or 1590_._181_._peg_._1045 or (1590_._181_._peg_._1042 or 1590_._181_._peg_._2560 or 1590_._181_._peg_._303 or 1590_._181_._peg_._304 or 1590_._181_._peg_._401 or 1590_._181_._peg_._460)

83. Uracil permease (rxn05197_c), EC 2.A.40.-.-
   H+ [extracellular] + Uracil [extracellular] <-> H+ [cytosol] + Uracil [cytosol]
   Genes: 1590_._181_._peg_._681 or 1590_._181_._peg_._722

84. ATP phosphohydrolase (polar-amino-acid-importing) (rxn05155_c), EC 3.6.3.21, 7.4.2.1
   H2O [cytosol] + ATP [cytosol] + L-Glutamine [extracellular] -> ADP [cytosol] + Phosphate [cytosol] + L-Glutamine [cytosol] + H+ [cytosol]
   Genes: 1590_._181_._peg_._1005

85. Dipeptide transport via ABC system (met-ala) (rxn05536_c), EC 3.A.1.5.-
   H2O [cytosol] + ATP [cytosol] + met-L-ala-L [extracellular] -> ADP [cytosol] + Phosphate [cytosol] + H+ [cytosol] + met-L-ala-L [cytosol]
   Genes: 1590_._181_._peg_._1046 or 1590_._181_._peg_._1044 or 1590_._181_._peg_._1045 or (1590_._181_._peg_._1042 or 1590_._181_._peg_._2560 or 1590_._181_._peg_._303 or 1590_._181_._peg_._304 or 1590_._181_._peg_._401 or 1590_._181_._peg_._460)

86. Dipeptide transport via ABC system (gly-asn) (rxn05546_c), EC 3.A.1.5.-
   H2O [cytosol] + ATP [cytosol] + gly-asn-L [extracellular] -> ADP [cytosol] + Phosphate [cytosol] + H+ [cytosol] + gly-asn-L [cytosol]
   Genes: 1590_._181_._peg_._1046 or 1590_._181_._peg_._1044 or 1590_._181_._peg_._1045 or (1590_._181_._peg_._1042 or 1590_._181_._peg_._2560 or 1590_._181_._peg_._303 or 1590_._181_._peg_._304 or 1590_._181_._peg_._401 or 1590_._181_._peg_._460)

87. Potassium uptake (rxn05206_c), EC 1.A.1.-.-
   K+ [extracellular] <-> K+ [cytosol]
   Genes: 1590_._181_._peg_._822

88. oligopeptide-transporting ATPase (rxn05543_c), EC 3.6.3.23, 3.A.1.5.-
   H2O [cytosol] + ATP [cytosol] + Ala-His [extracellular] -> ADP [cytosol] + Phosphate [cytosol] + H+ [cytosol] + Ala-His [cytosol]
   Genes: 1590_._181_._peg_._1046 or 1590_._181_._peg_._1044 or 1590_._181_._peg_._1045 or (1590_._181_._peg_._1042 or 1590_._181_._peg_._2560 or 1590_._181_._peg_._303 or 1590_._181_._peg_._304 or 1590_._181_._peg_._401 or 1590_._181_._peg_._460)

89. thiamine transport via ABC system (rxn05177_c), EC 7.6.2.p
   H2O [cytosol] + ATP [cytosol] + Thiamin [extracellular] -> ADP [cytosol] + Phosphate [cytosol] + H+ [cytosol] + Thiamin [cytosol]
   Genes: 1590_._181_._peg_._287 and 1590_._181_._peg_._288

90. CO2 transporter via diffusion (rxn05467_c)
   CO2 [extracellular] <-> CO2 [cytosol]

91. calcium transport in/out via proton antiporter (rxn05514_c), EC 2.A.19.-.-
   Ca2+ [extracellular] + H+ [cytosol] -> Ca2+ [cytosol] + H+ [extracellular]

92. NMN permease (rxn10181_c)
   Nicotinamide ribonucleotide [extracellular] -> Nicotinamide ribonucleotide [cytosol]

93. Octadecanoate transport via proton symport (rxn10161_c)
   H+ [extracellular] + ocdca [extracellular] -> H+ [cytosol] + ocdca [cytosol]

94. spermidine transport via ABC system (rxn05175_c), EC 3.6.3.31
   H2O [cytosol] + ATP [cytosol] + Spermidine [extracellular] -> ADP [cytosol] + Phosphate [cytosol] + H+ [cytosol] + Spermidine [cytosol]

95. nonpolar-amino-acid-transporting ATPase (rxn05179_c), EC 3.6.3.22
   H2O [cytosol] + ATP [cytosol] + L-Isoleucine [extracellular] -> ADP [cytosol] + Phosphate [cytosol] + H+ [cytosol] + L-Isoleucine [cytosol]

96. nonpolar-amino-acid-transporting ATPase (rxn05168_c), EC 3.6.3.22
   H2O [cytosol] + ATP [cytosol] + L-Valine [extracellular] -> ADP [cytosol] + Phosphate [cytosol] + H+ [cytosol] + L-Valine [cytosol]

97. chlorideion transport out via diffusion (rxn10473_c)
   Cl- [extracellular] -> Cl- [cytosol]

98. Heme transport via ABC system (rxn05148_c)
   H2O [cytosol] + ATP [cytosol] + Heme [extracellular] -> ADP [cytosol] + Phosphate [cytosol] + Heme [cytosol] + H+ [cytosol]

99. Pantothenate sodium symporter (rxn10180_c)
   PAN [extracellular] + Na+ [extracellular] -> PAN [cytosol] + Na+ [cytosol]

100. Menaquinone transport (rxn12664_c)
   Menaquinone 7 [extracellular] -> Menaquinone 7 [cytosol]

101. folate transport via proton simport (rxn05255_c)
   H+ [extracellular] + Folate [extracellular] -> H+ [cytosol] + Folate [cytosol]

102. ATP-dependent permease AUS1 (rxn12860_c)
   Lanosterol [extracellular] -> Lanosterol [cytosol]

103. sulfate transport in via proton symport (rxn05651_c), EC 2.A.53.-.-
   Sulfate [extracellular] + H+ [extracellular] -> Sulfate [cytosol] + H+ [cytosol]

104. Copper transport via ABC system (rxn10481_c)
   H2O [cytosol] + ATP [cytosol] + Cu2+ [extracellular] -> ADP [cytosol] + Phosphate [cytosol] + Cu2+ [cytosol] + H+ [cytosol]
   Genes: 1590_._181_._peg_._2882 or 1590_._181_._peg_._645 or 1590_._181_._peg_._673

105. Copper-transporting ATPase (rxn05528_c), EC 3.6.3.-, 3.6.3.4, 3.A.3.-.-
   H2O [cytosol] + ATP [cytosol] + Cu2+ [cytosol] -> ADP [cytosol] + Phosphate [cytosol] + Cu2+ [extracellular] + H+ [cytosol]
   Genes: 1590_._181_._peg_._2882 or 1590_._181_._peg_._645 or 1590_._181_._peg_._673

106. Mg2+-importing ATPase (rxn10571_c), EC 3.6.3.2, 7.2.2.m
   H2O [cytosol] + ATP [cytosol] + Mg [extracellular] -> ADP [cytosol] + Phosphate [cytosol] + H+ [cytosol] + Mg [cytosol]

107. magnesium transport in/out via permease (no H+) (rxn05616_c), EC 1.A.35.-.-
   Mg [cytosol] <-> Mg [extracellular]
   Genes: 1590_._181_._peg_._2384